# Biosynthesis of secondary metabolites - Gordonia sp. PS3 (part 1 of 3)
KEGG pathway gop01110
Organism: Gordonia sp. PS3 (Prokaryotes > Bacteria > Actinomycetota > Gordonia)
The steps and any description are KEGG's general ones. This genome's genes are matched to them by orthology.
Only part of this genome's gene assignments is listed here.
Class: Pathway map

[Valine/isoleucine biosynthesis, pyruvate => valine / 2-oxobutanoate => isoleucine (module M00019, complete in this genome)]
(1) Pyruvate <=> (S)-2-Acetolactate. (S)-2-Acetolactate + CO2 <=> 2 Pyruvate (R00226, EC 2.2.1.6). Catalysed by acetolactate synthase I/II/III large subunit: ACE11G_05480; acetolactate synthase I/III small subunit: ilvN (ACE11G_05485).
(2) (S)-2-Acetolactate <=> 3-Hydroxy-3-methyl-2-oxobutanoic acid (R05071, EC 1.1.1.86). Catalysed by ketol-acid reductoisomerase: ilvC (ACE11G_05490).
(3) 3-Hydroxy-3-methyl-2-oxobutanoic acid <=> (R)-2,3-Dihydroxy-3-methylbutanoate. (R)-2,3-Dihydroxy-3-methylbutanoate + NADP+ <=> 3-Hydroxy-3-methyl-2-oxobutanoic acid + NADPH + H+ (R04440, EC 1.1.1.86). Catalysed by ketol-acid reductoisomerase: ilvC.
* Alternative to steps 2-3: (S)-2-Acetolactate => (R)-2,3-Dihydroxy-3-methylbutanoate. (R)-2,3-Dihydroxy-3-methylbutanoate + NADP+ <=> (S)-2-Acetolactate + NADPH + H+ (R04439, EC 1.1.1.86). Catalysed by ketol-acid reductoisomerase: ilvC.
(4) (R)-2,3-Dihydroxy-3-methylbutanoate <=> 3-Methyl-2-oxobutanoic acid. (R)-2,3-Dihydroxy-3-methylbutanoate <=> 3-Methyl-2-oxobutanoic acid + H2O (R04441, EC 4.2.1.9). Catalysed by dihydroxy-acid dehydratase: ilvD (ACE11G_05465).
(5) 3-Methyl-2-oxobutanoic acid <=> L-Valine. L-Valine + 2-Oxoglutarate <=> 3-Methyl-2-oxobutanoic acid + L-Glutamate (R01214, EC 2.6.1.42). Catalysed by branched-chain amino acid aminotransferase: ACE11G_06775.
(6) New starting compound: 2-Oxobutanoate <=> (S)-2-Aceto-2-hydroxybutanoate. Pyruvate + 2-Oxobutanoate <=> (S)-2-Aceto-2-hydroxybutanoate + CO2 (R08648, EC 2.2.1.6). Catalysed by acetolactate synthase I/II/III large subunit: ACE11G_05480; acetolactate synthase I/III small subunit: ilvN.
(7) (S)-2-Aceto-2-hydroxybutanoate <=> (R)-3-Hydroxy-3-methyl-2-oxopentanoate (R05069, EC 1.1.1.86). Catalysed by ketol-acid reductoisomerase: ilvC.
(8) (R)-3-Hydroxy-3-methyl-2-oxopentanoate <=> (R)-2,3-Dihydroxy-3-methylpentanoate. (R)-2,3-Dihydroxy-3-methylpentanoate + NADP+ <=> (R)-3-Hydroxy-3-methyl-2-oxopentanoate + NADPH + H+ (R05068, EC 1.1.1.86). Catalysed by ketol-acid reductoisomerase: ilvC.
(9) (R)-2,3-Dihydroxy-3-methylpentanoate <=> (S)-3-Methyl-2-oxopentanoic acid. (R)-2,3-Dihydroxy-3-methylpentanoate <=> (S)-3-Methyl-2-oxopentanoic acid + H2O (R05070, EC 4.2.1.9). Catalysed by dihydroxy-acid dehydratase: ilvD.
(10) (S)-3-Methyl-2-oxopentanoic acid <=> L-Isoleucine. L-Isoleucine + 2-Oxoglutarate <=> (S)-3-Methyl-2-oxopentanoic acid + L-Glutamate (R02199, EC 2.6.1.42). Catalysed by branched-chain amino acid aminotransferase: ACE11G_06775.

[Histidine biosynthesis, PRPP => histidine (module M00026, complete in this genome)]
(1) 5-Phospho-alpha-D-ribose 1-diphosphate <=> 1-(5-Phospho-D-ribosyl)-ATP. 1-(5-Phospho-D-ribosyl)-ATP + Diphosphate <=> ATP + 5-Phospho-alpha-D-ribose 1-diphosphate (R01071, EC 2.4.2.17). Catalysed by ATP phosphoribosyltransferase: hisG (ACE11G_08800).
(2) 1-(5-Phospho-D-ribosyl)-ATP <=> Phosphoribosyl-AMP. 1-(5-Phospho-D-ribosyl)-ATP + H2O <=> Phosphoribosyl-AMP + Diphosphate (R04035, EC 3.6.1.31). Catalysed by phosphoribosyl-ATP pyrophosphohydrolase: ACE11G_08805.
(3) Phosphoribosyl-AMP <=> 5-(5-Phospho-D-ribosylaminoformimino)-1-(5-phosphoribosyl)-imidazole-4-carboxamide. Phosphoribosyl-AMP + H2O <=> 5-(5-Phospho-D-ribosylaminoformimino)-1-(5-phosphoribosyl)-imidazole-4-carboxamide (R04037, EC 3.5.4.19). Catalysed by phosphoribosyl-AMP cyclohydrolase: hisI (ACE11G_07315).
(4) 5-(5-Phospho-D-ribosylaminoformimino)-1-(5-phosphoribosyl)-imidazole-4-carboxamide <=> N-(5'-Phospho-D-1'-ribulosylformimino)-5-amino-1-(5''-phospho-D-ribosyl)-4-imidazolecarboxamide (R04640, EC 5.3.1.16). Catalysed by phosphoribosyl isomerase A: priA (ACE11G_07300).
(5) N-(5'-Phospho-D-1'-ribulosylformimino)-5-amino-1-(5''-phospho-D-ribosyl)-4-imidazolecarboxamide <=> D-erythro-1-(Imidazol-4-yl)glycerol 3-phosphate. N-(5'-Phospho-D-1'-ribulosylformimino)-5-amino-1-(5''-phospho-D-ribosyl)-4-imidazolecarboxamide + L-Glutamine <=> D-erythro-1-(Imidazol-4-yl)glycerol 3-phosphate + 1-(5'-Phosphoribosyl)-5-amino-4-imidazolecarboxamide + L-Glutamate (R04558, EC 4.3.2.10). Catalysed by imidazole glycerol-phosphate synthase subunit HisF: hisF (ACE11G_07310); imidazole glycerol-phosphate synthase subunit HisH: hisH (ACE11G_07290).
(6) D-erythro-1-(Imidazol-4-yl)glycerol 3-phosphate <=> 3-(Imidazol-4-yl)-2-oxopropyl phosphate. D-erythro-1-(Imidazol-4-yl)glycerol 3-phosphate <=> 3-(Imidazol-4-yl)-2-oxopropyl phosphate + H2O (R03457, EC 4.2.1.19). Catalysed by imidazoleglycerol-phosphate dehydratase: hisB (ACE11G_07285).
(7) 3-(Imidazol-4-yl)-2-oxopropyl phosphate <=> L-Histidinol phosphate. L-Histidinol phosphate + 2-Oxoglutarate <=> 3-(Imidazol-4-yl)-2-oxopropyl phosphate + L-Glutamate (R03243, EC 2.6.1.9). Catalysed by histidinol-phosphate aminotransferase: cobC (ACE11G_06585), ACE11G_07280, hisC (ACE11G_16465).
(8) L-Histidinol phosphate <=> L-Histidinol. L-Histidinol phosphate + H2O <=> L-Histidinol + Orthophosphate (R03013, EC 3.1.3.15). Catalysed by histidinol-phosphatase: hisN (ACE11G_04520).
(9) L-Histidinol <=> L-Histidinal. L-Histidinol + NAD+ <=> L-Histidinal + NADH + H+ (R03012, EC 1.1.1.23). Catalysed by histidinol dehydrogenase: hisD (ACE11G_07275).
(10) L-Histidinal <=> L-Histidine. L-Histidinal + H2O + NAD+ <=> L-Histidine + NADH + H+ (R01163, EC 1.1.1.23). Catalysed by histidinol dehydrogenase: hisD.

[Siroheme biosynthesis, glutamyl-tRNA => siroheme (module M00846, complete in this genome)]
(1) L-Glutamyl-tRNA(Glu) <=> (S)-4-Amino-5-oxopentanoate. L-Glutamyl-tRNA(Glu) + NADPH + H+ <=> (S)-4-Amino-5-oxopentanoate + tRNA(Glu) + NADP+ (R04109, EC 1.2.1.70). Catalysed by glutamyl-tRNA reductase: ACE11G_15215.
(2) (S)-4-Amino-5-oxopentanoate <=> 5-Aminolevulinate. 5-Aminolevulinate <=> (S)-4-Amino-5-oxopentanoate (R02272, EC 5.4.3.8). Catalysed by glutamate-1-semialdehyde 2,1-aminomutase: hemL (ACE11G_15175).
(3) 5-Aminolevulinate <=> Porphobilinogen. 2 5-Aminolevulinate <=> Porphobilinogen + 2 H2O (R00036, EC 4.2.1.24). Catalysed by porphobilinogen synthase: hemB (ACE11G_15200).
(4) Porphobilinogen <=> Hydroxymethylbilane. 4 Porphobilinogen + H2O <=> Hydroxymethylbilane + 4 Ammonia (R00084, EC 2.5.1.61). Catalysed by hydroxymethylbilane synthase: hemC (ACE11G_15210).
(5) Hydroxymethylbilane <=> Uroporphyrinogen III. Hydroxymethylbilane <=> Uroporphyrinogen III + H2O (R03165, EC 4.2.1.75). Catalysed by uroporphyrinogen-III synthase: ACE11G_11065; uroporphyrinogen III methyltransferase / synthase: ACE11G_15205.
(6) Uroporphyrinogen III <=> Precorrin 2. 2 S-Adenosyl-L-methionine + Uroporphyrinogen III <=> 2 S-Adenosyl-L-homocysteine + Precorrin 2 (R03194, EC 2.1.1.107). Catalysed by uroporphyrin-III C-methyltransferase / precorrin-2 dehydrogenase / sirohydrochlorin ferrochelatase: cobA (ACE11G_10410); uroporphyrinogen III methyltransferase / synthase: ACE11G_15205.
(7) Precorrin 2 <=> Sirohydrochlorin. Precorrin 2 + NAD+ <=> Sirohydrochlorin + NADH + H+ (R03947, EC 1.3.1.76). Catalysed by uroporphyrin-III C-methyltransferase / precorrin-2 dehydrogenase / sirohydrochlorin ferrochelatase: cobA.
(8) Sirohydrochlorin <=> Siroheme. Siroheme + 2 H+ <=> Fe2+ + Sirohydrochlorin (R02864, EC 4.99.1.4). Catalysed by uroporphyrin-III C-methyltransferase / precorrin-2 dehydrogenase / sirohydrochlorin ferrochelatase: cobA.

[Shikimate pathway, phosphoenolpyruvate + erythrose-4P => chorismate (module M00022, complete in this genome)]
(1) Phosphoenolpyruvate + D-Erythrose 4-phosphate <=> 2-Dehydro-3-deoxy-D-arabino-heptonate 7-phosphate. Phosphoenolpyruvate + D-Erythrose 4-phosphate + H2O <=> 2-Dehydro-3-deoxy-D-arabino-heptonate 7-phosphate + Orthophosphate (R01826, EC 2.5.1.54). Catalysed by 3-deoxy-7-phosphoheptulonate synthase: ACE11G_06945, ACE11G_12900.
(2) 2-Dehydro-3-deoxy-D-arabino-heptonate 7-phosphate <=> 3-Dehydroquinate. 2-Dehydro-3-deoxy-D-arabino-heptonate 7-phosphate <=> 3-Dehydroquinate + Orthophosphate (R03083, EC 4.2.3.4). Catalysed by 3-dehydroquinate synthase: aroB (ACE11G_09365).
(3) 3-Dehydroquinate <=> 3-Dehydroshikimate. 3-Dehydroquinate <=> 3-Dehydroshikimate + H2O (R03084, EC 4.2.1.10). Catalysed by 3-dehydroquinate dehydratase II: aroQ (ACE11G_16735).
(4) 3-Dehydroshikimate <=> Shikimate. Shikimate + NADP+ <=> 3-Dehydroshikimate + NADPH + H+ (R02413, EC 1.1.1.25). Catalysed by shikimate dehydrogenase: ACE11G_11755.
(5) Shikimate <=> Shikimate 3-phosphate. ATP + Shikimate <=> ADP + Shikimate 3-phosphate (R02412, EC 2.7.1.71). Catalysed by shikimate kinase: ACE11G_09370.
(6) Shikimate 3-phosphate <=> 5-O-(1-Carboxyvinyl)-3-phosphoshikimate. Phosphoenolpyruvate + Shikimate 3-phosphate <=> Orthophosphate + 5-O-(1-Carboxyvinyl)-3-phosphoshikimate (R03460, EC 2.5.1.19). Catalysed by 3-phosphoshikimate 1-carboxyvinyltransferase: aroA (ACE11G_04195).
(7) 5-O-(1-Carboxyvinyl)-3-phosphoshikimate <=> Chorismate. 5-O-(1-Carboxyvinyl)-3-phosphoshikimate <=> Chorismate + Orthophosphate (R01714, EC 4.2.3.5). Catalysed by chorismate synthase: aroC (ACE11G_09375).

[Threonine biosynthesis, aspartate => homoserine => threonine (module M00018, complete in this genome)]
(1) L-Aspartate <=> 4-Phospho-L-aspartate. ATP + L-Aspartate <=> ADP + 4-Phospho-L-aspartate (R00480, EC 2.7.2.4). Catalysed by aspartate kinase: ACE11G_01400.
(2) 4-Phospho-L-aspartate <=> L-Aspartate 4-semialdehyde. L-Aspartate 4-semialdehyde + Orthophosphate + NADP+ <=> 4-Phospho-L-aspartate + NADPH + H+ (R02291, EC 1.2.1.11). Catalysed by aspartate-semialdehyde dehydrogenase: ACE11G_01405.
(3) L-Aspartate 4-semialdehyde <=> L-Homoserine. L-Homoserine + NAD+ <=> L-Aspartate 4-semialdehyde + NADH + H+ (R01773, EC 1.1.1.3). Catalysed by homoserine dehydrogenase: ACE11G_11730. Alternatively: L-Homoserine + NADP+ <=> L-Aspartate 4-semialdehyde + NADPH + H+ (R01775, EC 1.1.1.3). Catalysed by homoserine dehydrogenase: ACE11G_11730.
(4) L-Homoserine <=> O-Phospho-L-homoserine. ATP + L-Homoserine <=> ADP + O-Phospho-L-homoserine (R01771, EC 2.7.1.39). Catalysed by homoserine kinase: thrB (ACE11G_11720).
(5) O-Phospho-L-homoserine <=> L-Threonine. O-Phospho-L-homoserine + H2O <=> L-Threonine + Orthophosphate (R01466, EC 4.2.3.1). Catalysed by threonine synthase: thrC (ACE11G_11725).

[Lycopene biosynthesis, geranylgeranyl-PP => lycopene (module M00097, complete in this genome)]
(1) Geranylgeranyl diphosphate <=> Prephytoene diphosphate. 2 Geranylgeranyl diphosphate <=> Diphosphate + Prephytoene diphosphate (R02065, EC 2.5.1.32). Catalysed by 15-cis-phytoene synthase: ACE11G_06960.
(2) Prephytoene diphosphate <=> 15-cis-Phytoene. Prephytoene diphosphate <=> Diphosphate + 15-cis-Phytoene (R04218, EC 2.5.1.32). Catalysed by 15-cis-phytoene synthase: ACE11G_06960.
(3) 15-cis-Phytoene <=> 15,9'-dicis-Phytofluene. Reaction R09653.
(4) 15,9'-dicis-Phytofluene <=> 9,15,9'-tricis-zeta-Carotene. Reaction R09654.
(5) 9,15,9'-tricis-zeta-Carotene <=> 9,9'-dicis-zeta-Carotene. Reaction R09655.
(6) 9,9'-dicis-zeta-Carotene <=> 7,9,9'-tricis-Neurosporene. Reaction R09656.
(7) 7,9,9'-tricis-Neurosporene <=> 7,9,7',9'-tetracis-Lycopene. Reaction R09658.
(8) 7,9,7',9'-tetracis-Lycopene <=> Lycopene. Reaction R07512.
(9) From the product of step 2: 15-cis-Phytoene <=> all-trans-Phytofluene. 15-cis-Phytoene + Acceptor <=> all-trans-Phytofluene + Reduced acceptor (R09692, EC 1.3.99.28, 1.3.99.29, 1.3.99.31). Catalysed by phytoene desaturase: crtI (ACE11G_06970).
(10) all-trans-Phytofluene <=> all-trans-zeta-Carotene. all-trans-Phytofluene + Acceptor <=> all-trans-zeta-Carotene + Reduced acceptor (R04787, EC 1.3.99.28, 1.3.99.29, 1.3.99.31). Catalysed by phytoene desaturase: crtI.
(11) all-trans-zeta-Carotene <=> all-trans-Neurosporene. all-trans-zeta-Carotene + Reduced acceptor + Oxygen <=> all-trans-Neurosporene + 2 H2O + Acceptor (R04798, EC 1.3.99.26, 1.3.99.28, 1.3.99.31). Catalysed by phytoene desaturase: crtI.
(12) all-trans-Neurosporene <=> Lycopene. all-trans-Neurosporene + Reduced acceptor + Oxygen <=> Lycopene + Acceptor + 2 H2O (R04800, EC 1.3.99.26, 1.3.99.31). Catalysed by phytoene desaturase: crtI.

[Leucine biosynthesis, 2-oxoisovalerate => 2-oxoisocaproate (module M00432, complete in this genome)]
(1) 3-Methyl-2-oxobutanoic acid + Acetyl-CoA <=> alpha-Isopropylmalate. alpha-Isopropylmalate + CoA <=> Acetyl-CoA + 3-Methyl-2-oxobutanoic acid + H2O (R01213, EC 2.3.3.13). Catalysed by 2-isopropylmalate synthase: leuA (ACE11G_01375), ACE11G_07985.
(2) alpha-Isopropylmalate <=> (2R,3S)-3-Isopropylmalate. alpha-Isopropylmalate <=> 2-Isopropylmaleate + H2O (R03968, EC 4.2.1.33). Catalysed by 3-isopropylmalate/(R)-2-methylmalate dehydratase large subunit: leuC (ACE11G_05590); 3-isopropylmalate/(R)-2-methylmalate dehydratase small subunit: leuD (ACE11G_05595). Then: (2R,3S)-3-Isopropylmalate <=> 2-Isopropylmaleate + H2O (R04001, EC 4.2.1.33). Catalysed by 3-isopropylmalate/(R)-2-methylmalate dehydratase large subunit: leuC; 3-isopropylmalate/(R)-2-methylmalate dehydratase small subunit: leuD.
(3) (2R,3S)-3-Isopropylmalate => 4-Methyl-2-oxopentanoate. (2R,3S)-3-Isopropylmalate + NAD+ <=> (2S)-2-Isopropyl-3-oxosuccinate + NADH + H+ (R04426, EC 1.1.1.85). Catalysed by 3-isopropylmalate dehydrogenase: ACE11G_05515, ACE11G_07395. Then: 4-Methyl-2-oxopentanoate + CO2 <=> (2S)-2-Isopropyl-3-oxosuccinate (R01652). Non-enzymatic.

[dTDP-L-Rha biosynthesis, Glc-1P => dTDP-L-Rha (module M00793, complete in this genome)]
(1) D-Glucose 1-phosphate <=> dTDP-glucose. dTTP + D-Glucose 1-phosphate <=> Diphosphate + dTDP-glucose (R02328, EC 2.7.7.24). Catalysed by glucose-1-phosphate thymidylyltransferase: rfbA (ACE11G_01710).
(2) dTDP-glucose <=> dTDP-4-oxo-6-deoxy-D-glucose. dTDP-glucose <=> dTDP-4-oxo-6-deoxy-D-glucose + H2O (R06513, EC 4.2.1.46). Catalysed by dTDP-glucose 4,6-dehydratase: rfbB (ACE11G_01705).
(3) dTDP-4-oxo-6-deoxy-D-glucose <=> dTDP-4-dehydro-beta-L-rhamnose (R06514, EC 5.1.3.13). Catalysed by dTDP-4-dehydrorhamnose 3,5-epimerase: ACE11G_01715.
(4) dTDP-4-dehydro-beta-L-rhamnose <=> dTDP-L-rhamnose. dTDP-L-rhamnose + NADP+ <=> dTDP-4-dehydro-beta-L-rhamnose + NADPH + H+ (R02777, EC 1.1.1.133). Catalysed by dTDP-4-dehydrorhamnose reductase: rfbD (ACE11G_11975).

[Cysteine biosynthesis, serine => cysteine (module M00021, complete in this genome)]
(1) L-Serine <=> O-Acetyl-L-serine. L-Serine + Acetyl-CoA <=> O-Acetyl-L-serine + CoA (R00586, EC 2.3.1.30). Catalysed by serine O-acetyltransferase: cysE (ACE11G_12610).
(2) O-Acetyl-L-serine + Hydrogen sulfide <=> L-Cysteine. O-Acetyl-L-serine + Hydrogen sulfide <=> L-Cysteine + Acetate (R00897, EC 2.5.1.47). Catalysed by cysteine synthase: cysK (ACE11G_12605), ACE11G_15130.

[Heme biosynthesis, plants and bacteria, glutamate => heme (module M00121, partly present)]
(1) L-Glutamate <=> L-Glutamyl-tRNA(Glu). tRNA(Glu) + L-Glutamate + ATP <=> L-Glutamyl-tRNA(Glu) + Diphosphate + AMP (R05578, EC 6.1.1.17). Catalysed by glutamyl-tRNA synthetase: gluQRS (ACE11G_01190), gltX (ACE11G_05545).
(2) L-Glutamyl-tRNA(Glu) <=> (S)-4-Amino-5-oxopentanoate. Reaction R04109 (ACE11G_15215), as in step 1 of module M00846.
(3) (S)-4-Amino-5-oxopentanoate <=> 5-Aminolevulinate. Reaction R02272 (hemL), as in step 2 of module M00846.
(4) 5-Aminolevulinate <=> Porphobilinogen. Reaction R00036 (hemB), as in step 3 of module M00846.
(5) Porphobilinogen <=> Hydroxymethylbilane. Reaction R00084 (hemC), as in step 4 of module M00846.
(6) Hydroxymethylbilane <=> Uroporphyrinogen III. Reaction R03165 (ACE11G_11065, ACE11G_15205), as in step 5 of module M00846.
(7) Uroporphyrinogen III <=> Coproporphyrinogen III. Uroporphyrinogen III <=> Coproporphyrinogen III + 4 CO2 (R03197, EC 4.1.1.37). Catalysed by uroporphyrinogen decarboxylase: hemE (ACE11G_09705).
(8) Coproporphyrinogen III <=> Protoporphyrinogen IX. Reaction R03220 or R06895.
(9) Protoporphyrinogen IX <=> Protoporphyrin. Protoporphyrinogen IX + 3 Oxygen <=> Protoporphyrin + 3 Hydrogen peroxide (R03222, EC 1.3.3.4). Catalysed by protoporphyrinogen/coproporphyrinogen III oxidase: hemG (ACE11G_09700).
(10) Protoporphyrin <=> Heme. Protoporphyrin + Fe2+ <=> Heme + 2 H+ (R00310, EC 4.98.1.1). Catalysed by protoporphyrin/coproporphyrin ferrochelatase: ACE11G_08950.

[Riboflavin biosynthesis, plants and bacteria, GTP => riboflavin/FMN/FAD (module M00125, partly present)]
(1) GTP <=> 2,5-Diamino-6-(5-phospho-D-ribosylamino)pyrimidin-4(3H)-one. GTP + 4 H2O <=> Formate + 2,5-Diamino-6-(5-phospho-D-ribosylamino)pyrimidin-4(3H)-one + 2 Orthophosphate (R00425, EC 3.5.4.25). Catalysed by 3,4-dihydroxy 2-butanone 4-phosphate synthase / GTP cyclohydrolase II: ACE11G_09245.
(2) 2,5-Diamino-6-(5-phospho-D-ribosylamino)pyrimidin-4(3H)-one <=> 5-Amino-6-(5'-phosphoribosylamino)uracil. 2,5-Diamino-6-(5-phospho-D-ribosylamino)pyrimidin-4(3H)-one + H2O <=> 5-Amino-6-(5'-phosphoribosylamino)uracil + Ammonia (R03459, EC 3.5.4.26). Catalysed by diaminohydroxyphosphoribosylaminopyrimidine deaminase / 5-amino-6-(5-phosphoribosylamino)uracil reductase: ribD (ACE11G_09255).
(3) 5-Amino-6-(5'-phosphoribosylamino)uracil <=> 5-Amino-6-(5'-phospho-D-ribitylamino)uracil. 5-Amino-6-(5'-phospho-D-ribitylamino)uracil + NADP+ <=> 5-Amino-6-(5'-phosphoribosylamino)uracil + NADPH + H+ (R03458, EC 1.1.1.193). Catalysed by diaminohydroxyphosphoribosylaminopyrimidine deaminase / 5-amino-6-(5-phosphoribosylamino)uracil reductase: ribD.
(4) 5-Amino-6-(5'-phospho-D-ribitylamino)uracil <=> 5-Amino-6-(1-D-ribitylamino)uracil. Reaction R07280.
(5) New starting compound: D-Ribulose 5-phosphate <=> L-3,4-Dihydroxybutan-2-one 4-phosphate. D-Ribulose 5-phosphate <=> L-3,4-Dihydroxybutan-2-one 4-phosphate + Formate (R07281, EC 4.1.99.12). Catalysed by 3,4-dihydroxy 2-butanone 4-phosphate synthase / GTP cyclohydrolase II: ACE11G_09245.
(6) 5-Amino-6-(1-D-ribitylamino)uracil + L-3,4-Dihydroxybutan-2-one 4-phosphate <=> 6,7-Dimethyl-8-(D-ribityl)lumazine. 5-Amino-6-(1-D-ribitylamino)uracil + L-3,4-Dihydroxybutan-2-one 4-phosphate <=> 6,7-Dimethyl-8-(D-ribityl)lumazine + 2 H2O + Orthophosphate (R04457, EC 2.5.1.78). Catalysed by 6,7-dimethyl-8-ribityllumazine synthase: ribH (ACE11G_09240).
(7) 6,7-Dimethyl-8-(D-ribityl)lumazine <=> Riboflavin. 2 6,7-Dimethyl-8-(D-ribityl)lumazine <=> Riboflavin + 5-Amino-6-(1-D-ribitylamino)uracil (R00066, EC 2.5.1.9). Catalysed by riboflavin synthase: ACE11G_09250.
(8) Riboflavin <=> FMN. ATP + Riboflavin <=> ADP + FMN (R00549, EC 2.7.1.26). Catalysed by riboflavin kinase / FMN adenylyltransferase: ACE11G_10310.
(9) FMN <=> FAD. ATP + FMN <=> Diphosphate + FAD (R00161, EC 2.7.7.2). Catalysed by riboflavin kinase / FMN adenylyltransferase: ACE11G_10310.

[Menaquinone biosynthesis, chorismate (+ polyprenyl-PP) => menaquinol (module M00116, partly present)]
(1) Chorismate <=> Isochorismate (R01717, EC 5.4.4.2). Catalysed by isochorismate synthase: ACE11G_02445.
(2) Isochorismate <=> 2-Succinyl-5-enolpyruvyl-6-hydroxy-3-cyclohexene-1-carboxylate. Isochorismate + 2-Oxoglutarate <=> 2-Succinyl-5-enolpyruvyl-6-hydroxy-3-cyclohexene-1-carboxylate + CO2 (R08165, EC 2.2.1.9). Catalysed by 2-succinyl-5-enolpyruvyl-6-hydroxy-3-cyclohexene-1-carboxylate synthase: menD (ACE11G_15015).
(3) 2-Succinyl-5-enolpyruvyl-6-hydroxy-3-cyclohexene-1-carboxylate <=> (1R,6R)-6-Hydroxy-2-succinylcyclohexa-2,4-diene-1-carboxylate. Reaction R08166.
(4) (1R,6R)-6-Hydroxy-2-succinylcyclohexa-2,4-diene-1-carboxylate <=> 2-Succinylbenzoate. 2-Succinylbenzoate + H2O <=> (1R,6R)-6-Hydroxy-2-succinylcyclohexa-2,4-diene-1-carboxylate (R04031, EC 4.2.1.113). Catalysed by o-succinylbenzoate synthase: ACE11G_03535.
(5) 2-Succinylbenzoate <=> 2-Succinylbenzoyl-CoA. ATP + 2-Succinylbenzoate + CoA <=> AMP + Diphosphate + 2-Succinylbenzoyl-CoA (R04030, EC 6.2.1.26). Catalysed by o-succinylbenzoate---CoA ligase: menE (ACE11G_15095).
(6) 2-Succinylbenzoyl-CoA <=> 1,4-Dihydroxy-2-naphthoyl-CoA. 2-Succinylbenzoyl-CoA <=> 1,4-Dihydroxy-2-naphthoyl-CoA + H2O (R07263, EC 4.1.3.36). Catalysed by naphthoate synthase: ACE11G_15060.
(7) 1,4-Dihydroxy-2-naphthoyl-CoA <=> 1,4-Dihydroxy-2-naphthoate. 1,4-Dihydroxy-2-naphthoyl-CoA + H2O <=> 1,4-Dihydroxy-2-naphthoate + CoA (R07262, EC 3.1.2.28). Catalysed by 1,4-dihydroxy-2-naphthoyl-CoA hydrolase: ACE11G_08130.
(8) 1,4-Dihydroxy-2-naphthoate + all-trans-Polyprenyl diphosphate <=> Demethylmenaquinol. all-trans-Polyprenyl diphosphate + 1,4-Dihydroxy-2-naphthoate <=> Demethylmenaquinol + Diphosphate + CO2 (R10757, EC 2.5.1.74). Catalysed by 1,4-dihydroxy-2-naphthoate polyprenyltransferase: ACE11G_15105.
(9) Demethylmenaquinol <=> Menaquinol. Demethylmenaquinol + S-Adenosyl-L-methionine <=> Menaquinol + S-Adenosyl-L-homocysteine (R09736, EC 2.1.1.163). Catalysed by demethylmenaquinone methyltransferase / 2-methoxy-6-polyprenyl-1,4-benzoquinol methylase: ACE11G_15005.

[C5 isoprenoid biosynthesis, non-mevalonate pathway (module M00096, partly present)]
(1) D-Glyceraldehyde 3-phosphate + Pyruvate <=> 1-Deoxy-D-xylulose 5-phosphate. Pyruvate + D-Glyceraldehyde 3-phosphate <=> 1-Deoxy-D-xylulose 5-phosphate + CO2 (R05636, EC 2.2.1.7). Catalysed by 1-deoxy-D-xylulose-5-phosphate synthase: dxs (ACE11G_09720).
(2) 1-Deoxy-D-xylulose 5-phosphate <=> 2-C-Methyl-D-erythritol 4-phosphate. 2-C-Methyl-D-erythritol 4-phosphate + NADP+ <=> 1-Deoxy-D-xylulose 5-phosphate + NADPH + H+ (R05688, EC 1.1.1.267). Catalysed by 1-deoxy-D-xylulose-5-phosphate reductoisomerase: dxr (ACE11G_10515).
(3) 2-C-Methyl-D-erythritol 4-phosphate <=> 4-(Cytidine 5'-diphospho)-2-C-methyl-D-erythritol. 2-C-Methyl-D-erythritol 4-phosphate + CTP <=> 4-(Cytidine 5'-diphospho)-2-C-methyl-D-erythritol + Diphosphate (R05633, EC 2.7.7.60). Catalysed by 2-C-methyl-D-erythritol 4-phosphate cytidylyltransferase: ispD (ACE11G_15375).
(4) 4-(Cytidine 5'-diphospho)-2-C-methyl-D-erythritol <=> 2-Phospho-4-(cytidine 5'-diphospho)-2-C-methyl-D-erythritol. 4-(Cytidine 5'-diphospho)-2-C-methyl-D-erythritol + ATP <=> 2-Phospho-4-(cytidine 5'-diphospho)-2-C-methyl-D-erythritol + ADP (R05634, EC 2.7.1.148). Catalysed by 4-diphosphocytidyl-2-C-methyl-D-erythritol kinase: ACE11G_13570.
(5) 2-Phospho-4-(cytidine 5'-diphospho)-2-C-methyl-D-erythritol <=> 2-C-Methyl-D-erythritol 2,4-cyclodiphosphate. 2-Phospho-4-(cytidine 5'-diphospho)-2-C-methyl-D-erythritol <=> 2-C-Methyl-D-erythritol 2,4-cyclodiphosphate + CMP (R05637, EC 4.6.1.12). Catalysed by 2-C-methyl-D-erythritol 2,4-cyclodiphosphate synthase: ispF (ACE11G_15370).
(6) 2-C-Methyl-D-erythritol 2,4-cyclodiphosphate <=> 1-Hydroxy-2-methyl-2-butenyl 4-diphosphate. 2-C-Methyl-D-erythritol 2,4-cyclodiphosphate + 2 Reduced ferredoxin <=> 1-Hydroxy-2-methyl-2-butenyl 4-diphosphate + H2O + 2 Oxidized ferredoxin (R08689, EC 1.17.7.1). Catalysed by (E)-4-hydroxy-3-methylbut-2-enyl-diphosphate synthase: ispG (ACE11G_10500). Alternatively: 1-Hydroxy-2-methyl-2-butenyl 4-diphosphate + H2O + Oxidized flavodoxin <=> 2-C-Methyl-D-erythritol 2,4-cyclodiphosphate + Reduced flavodoxin (R10859, EC 1.17.7.3). Catalysed by (E)-4-hydroxy-3-methylbut-2-enyl-diphosphate synthase: ispG.
(7) 1-Hydroxy-2-methyl-2-butenyl 4-diphosphate <=> Isopentenyl diphosphate. 1-Hydroxy-2-methyl-2-butenyl 4-diphosphate + 2 Reduced ferredoxin + 2 H+ <=> Isopentenyl diphosphate + 2 Oxidized ferredoxin + H2O (R05884, EC 1.17.7.4). Catalysed by 4-hydroxy-3-methylbut-2-en-1-yl diphosphate reductase: ACE11G_12775.
(8) Isopentenyl diphosphate <=> Dimethylallyl diphosphate. Reaction R01123.

[Lysine biosynthesis, DAP aminotransferase pathway, aspartate => lysine (module M00527, partly present)]
(1) L-Aspartate <=> 4-Phospho-L-aspartate. Reaction R00480 (ACE11G_01400), as in step 1 of module M00018.
(2) 4-Phospho-L-aspartate <=> L-Aspartate 4-semialdehyde. Reaction R02291 (ACE11G_01405), as in step 2 of module M00018.
(3) L-Aspartate 4-semialdehyde <=> (2S,4S)-4-Hydroxy-2,3,4,5-tetrahydrodipicolinate. L-Aspartate 4-semialdehyde + Pyruvate <=> (2S,4S)-4-Hydroxy-2,3,4,5-tetrahydrodipicolinate + H2O (R10147, EC 4.3.3.7). Catalysed by 4-hydroxy-tetrahydrodipicolinate synthase: dapA (ACE11G_10200), dapA (ACE11G_13295).
(4) (2S,4S)-4-Hydroxy-2,3,4,5-tetrahydrodipicolinate <=> 2,3,4,5-Tetrahydrodipicolinate. 2,3,4,5-Tetrahydrodipicolinate + NAD+ + H2O <=> (2S,4S)-4-Hydroxy-2,3,4,5-tetrahydrodipicolinate + NADH + H+ (R04198, EC 1.17.1.8). Catalysed by 4-hydroxy-tetrahydrodipicolinate reductase: dapB (ACE11G_10280). Alternatively: 2,3,4,5-Tetrahydrodipicolinate + NADP+ + H2O <=> (2S,4S)-4-Hydroxy-2,3,4,5-tetrahydrodipicolinate + NADPH + H+ (R04199, EC 1.17.1.8). Catalysed by 4-hydroxy-tetrahydrodipicolinate reductase: dapB.
(5) 2,3,4,5-Tetrahydrodipicolinate <=> LL-2,6-Diaminoheptanedioate. Reaction R07613.
(6) LL-2,6-Diaminoheptanedioate <=> meso-2,6-Diaminoheptanedioate (R02735, EC 5.1.1.7). Catalysed by diaminopimelate epimerase: dapF (ACE11G_10085).
(7) meso-2,6-Diaminoheptanedioate <=> L-Lysine. meso-2,6-Diaminoheptanedioate <=> L-Lysine + CO2 (R00451, EC 4.1.1.20). Catalysed by diaminopimelate decarboxylase: lysA (ACE11G_11735).

[Tryptophan biosynthesis, chorismate => tryptophan (module M00023, partly present)]
(1) Chorismate <=> Anthranilate. Chorismate + Ammonia <=> Anthranilate + Pyruvate + H2O (R00985, EC 4.1.3.27). Catalysed by anthranilate synthase component I: ACE11G_07325. Alternatively: Chorismate + L-Glutamine <=> Anthranilate + Pyruvate + L-Glutamate (R00986, EC 4.1.3.27). Catalysed by anthranilate synthase component I: ACE11G_07325.
(2) Anthranilate <=> N-(5-Phospho-D-ribosyl)anthranilate. N-(5-Phospho-D-ribosyl)anthranilate + Diphosphate <=> Anthranilate + 5-Phospho-alpha-D-ribose 1-diphosphate (R01073, EC 2.4.2.18). Catalysed by anthranilate phosphoribosyltransferase: trpD (ACE11G_06860).
(3) N-(5-Phospho-D-ribosyl)anthranilate <=> 1-(2-Carboxyphenylamino)-1-deoxy-D-ribulose 5-phosphate (R03509, EC 5.3.1.24). Catalysed by phosphoribosylanthranilate isomerase: ACE11G_13090; phosphoribosyl isomerase A: priA.
(4) 1-(2-Carboxyphenylamino)-1-deoxy-D-ribulose 5-phosphate <=> Indoleglycerol phosphate. 1-(2-Carboxyphenylamino)-1-deoxy-D-ribulose 5-phosphate <=> Indoleglycerol phosphate + CO2 + H2O (R03508, EC 4.1.1.48). Catalysed by indole-3-glycerol phosphate synthase: trpC (ACE11G_07335).
(5) Indoleglycerol phosphate <=> L-Tryptophan. L-Serine + Indoleglycerol phosphate <=> L-Tryptophan + D-Glyceraldehyde 3-phosphate + H2O (R02722, EC 4.2.1.20). Catalysed by tryptophan synthase alpha chain: trpA (ACE11G_07345); tryptophan synthase beta chain: trpB (ACE11G_07340); tryptophan synthase beta chain: ACE11G_00235.

[Glyoxylate cycle (module M00012, partly present)]
(1) Acetyl-CoA + Oxaloacetate <=> Citrate. Citrate + CoA <=> Acetyl-CoA + H2O + Oxaloacetate (R00351, EC 2.3.3.1, 2.3.3.5). Catalysed by citrate synthase: ACE11G_12510, ACE11G_12515, ACE11G_14220; 2-methylcitrate synthase: ACE11G_12150.
(2) Citrate <=> cis-Aconitate. Citrate <=> cis-Aconitate + H2O (R01325, EC 4.2.1.3). Catalysed by aconitate hydratase A / 2-methylisocitrate dehydratase: acnA (ACE11G_08990).
(3) cis-Aconitate <=> Isocitrate. Isocitrate <=> cis-Aconitate + H2O (R01900, EC 4.2.1.3). Catalysed by aconitate hydratase A / 2-methylisocitrate dehydratase: acnA.
(4) Isocitrate <=> Glyoxylate. Isocitrate <=> Succinate + Glyoxylate (R00479, EC 4.1.3.1). Catalysed by isocitrate/methylisocitrate lyase: aceA (ACE11G_15700).
(5) Acetyl-CoA + Glyoxylate <=> (S)-Malate. (S)-Malate + CoA <=> Acetyl-CoA + H2O + Glyoxylate (R00472, EC 2.3.3.9). Catalysed by malate synthase: ACE11G_08095.
(6) (S)-Malate <=> Oxaloacetate. Reaction R00342.

[Ornithine-ammonia cycle (module M00978, partly present)]
(1) Ammonia <=> L-Glutamine. ATP + L-Glutamate + Ammonia <=> ADP + Orthophosphate + L-Glutamine (R00253, EC 6.3.1.2). Catalysed by glutamine synthetase: glnA (ACE11G_06635), glnA (ACE11G_06695).
(2) L-Glutamine <=> Carbamoyl phosphate. 2 ATP + L-Glutamine + HCO3- + H2O <=> 2 ADP + Orthophosphate + L-Glutamate + Carbamoyl phosphate (R00575, EC 6.3.5.5). Catalysed by carbamoyl-phosphate synthase large subunit: carB (ACE11G_09315); carbamoyl-phosphate synthase small subunit: carA (ACE11G_09320).
(3) Carbamoyl phosphate <=> L-Citrulline. Carbamoyl phosphate + L-Ornithine <=> Orthophosphate + L-Citrulline (R01398, EC 2.1.3.3). Catalysed by ornithine carbamoyltransferase: argF (ACE11G_07695).
